EMBL GEMs Ruminiclostridium thermocellum ATCC 27405: 4 hydroxyphenylacetate catabolism
Organism: Ruminiclostridium thermocellum ATCC 27405
5 reactions and 1 gene.
The model file names no subsystems; reactions are grouped by the subsystem or pathway that their identifiers have in BiGG, VMH, KEGG or MetaCyc, so a group may be only a fragment of its pathway.

reaction | equation | compartment | EC | gene rule | PMID
2hh24dd hydratase | H2O + 2-Hydroxyhepta-2-4-dienedioate → 4-Hydroxy-2-ketopimelate | cytosol | - | - | -
4h2kpi Lyase | 4-Hydroxy-2-ketopimelate → Pyruvate + Succinic semialdehyde | cytosol | 4.1.2.52 | - | -
4 hydroxyphenylacetate 3 monooxygenase FADH2 | FADH2 + O2 + 4-Hydroxyphenylacetate → FAD + H2O + 3-4-Dihydroxyphenylacetate | cytosol | 1.14.14.9 | - | -
3 4 dihydroxyphenylacetate 2 3 dioxygenase | O2 + 3-4-Dihydroxyphenylacetate → H+ + 2-Hydroxy-5-carboxymethylmuconate-Semialdehyde | cytosol | 1.13.11.15 | amrA [WP_011838020_1] | -
5 carboxymethyl 2 hydroxymuconate delta isomerase | 5-Carboxymethyl-2-hydroxymuconate → 5-Carboxy-2-oxohept-3-enedioate | cytosol | 5.3.3.10 | - | -